Folate biosynthesis in Thiomicrospira crunogena (strain XCL-2)
Subsystem of Path2Models BMID000000140611, a genome-scale metabolic model of Thiomicrospira crunogena (strain XCL-2). It holds 23 reactions and 22 genes.
The model assigns no subsystems; reactions are grouped by the KEGG pathway of their KEGG reaction, so a group may be only a fragment of its pathway. Arrows are two-way because the pipeline did not curate directions.

- H(+) + NADH(2-) + folate <-> dihydrofolate(2-) + NAD(+) in the intracellular. dihydrofolate:NAD+ oxidoreductase (EC 1.5.1.3), encoded by Tcr_0573.
- H(+) + NADH(2-) + dihydrofolate(2-) <-> (6S)-5,6,7,8-tetrahydrofolate + NAD(+) in the intracellular. 5,6,7,8-tetrahydrofolate:NAD+ oxidoreductase (EC 1.5.1.3), encoded by Tcr_0573 or Tcr_1865.
- 2 H(+) + 2 NADH(2-) + folate <-> (6S)-5,6,7,8-tetrahydrofolate + 2 NAD(+) in the intracellular. 5,6,7,8-tetrahydrofolate:NAD+ oxidoreductase (EC 1.5.1.3), encoded by Tcr_0573.
- H(+) + dihydrofolate(2-) + NADPH <-> NADP(+) + (6S)-5,6,7,8-tetrahydrofolate in the intracellular. 5,6,7,8-tetrahydrofolate:NADP+ oxidoreductase (EC 1.5.1.3), encoded by Tcr_0573 or Tcr_1865 or MetaCyc_GHE8_583_MONOMER.
- H(+) + NADPH + folate <-> dihydrofolate(2-) + NADP(+) in the intracellular. dihydrofolate:NADP+ oxidoreductase (EC 1.5.1.3), encoded by Tcr_0573.
- H(+) + dihydrofolate(2-) + ADP + phosphate <-> ATP + L-glutamate + 7,8-dihydropteroate in the intracellular. 7,8-dihydropteroate:L-glutamate ligase (ADP-forming) (EC 6.3.2.12, 6.3.2.17), encoded by Tcr_0806 or MetaCyc_GHE8_823_MONOMER.
- 2-Amino-4-hydroxy-6-hydroxymethyl-7,8-dihydropteridine diphosphate + 4-aminobenzoate <-> diphosphate(3-) + 7,8-dihydropteroate in the intracellular. 2-amino-4-hydroxy-6-hydroxymethyl-7,8-dihydropteridine-diphosphate:4-aminobenzoate 2-amino-4-hydroxydihydropteridine-6-methenyltransferase (EC 2.5.1.15), encoded by Tcr_0813 or MetaCyc_GHE8_830_MONOMER.
- H2O + 7,8-dihydropteroate <-> 4-aminobenzoate + 2-amino-6-(hydroxymethyl)-7,8-dihydropteridin-4-ol in the intracellular. 2-amino-4-hydroxy-6-hydroxymethyl-7,8-dihydropteridine:4-aminobenzoate 2-amino-4-hydroxydihydropteridine-6-methenyltransferase (EC 2.5.1.15), encoded by Tcr_0813.
- H(+) + 2-Amino-4-hydroxy-6-hydroxymethyl-7,8-dihydropteridine diphosphate + AMP <-> ATP + 2-amino-6-(hydroxymethyl)-7,8-dihydropteridin-4-ol in the intracellular. ATP:2-amino-4-hydroxy-6-hydroxymethyl-7,8-dihydropteridine 6'-pyrophosphotransferase (EC 2.7.6.3), encoded by Tcr_1527 or MetaCyc_GHE8_1569_MONOMER.
- 7,8-dihydroneopterin <-> glycolaldehyde + 2-amino-6-(hydroxymethyl)-7,8-dihydropteridin-4-ol in the intracellular. 2-amino-4-hydroxy-6-(D-erythro-1,2,3-trihydroxypropyl)-7,8-dihydropteridine glycolaldehyde-lyase (EC 4.1.2.25), encoded by Tcr_1812 or MetaCyc_GHE8_1862_MONOMER.
- H(+) + pyruvate + 4-aminobenzoate <-> 4-amino-4-deoxychorismate(1-) in the intracellular. 4-amino-4-deoxychorismate pyruvate-lyase (EC 4.1.3.38), encoded by Tcr_0716.
- chorismate(2-) + L-glutamine zwitterion <-> 4-amino-4-deoxychorismate(1-) + L-glutamate in the intracellular. chorismate:L-glutamine aminotransferase (EC 2.6.1.85), encoded by MetaCyc_GHE8_1375_MONOMER.
- Tetrahydrofolyl-[Glu](n) + ATP + L-glutamate <-> Tetrahydrofolyl-[Glu](n) + ADP + phosphate in the intracellular. Tetrahydrofolyl-[Glu](n):L-glutamate gamma-ligase (ADP-forming) (EC 6.3.2.17), encoded by Tcr_0806.
- ATP + (6S)-5,6,7,8-tetrahydrofolate + L-glutamate <-> a tetrahydrofolate-glutamate + ADP + phosphate in the intracellular. Tetrahydrofolate:L-glutamate gamma-ligase (ADP-forming) (EC 6.3.2.17), encoded by Tcr_0806.
- H2O + GTP <-> diphosphate(3-) + cyclic pyranopterin monophosphate hydrate in the intracellular. GTP 8,9-lyase (cyclic pyranopterin monophosphate-forming) (EC 4.1.99.18), encoded by Tcr_0158 or Tcr_0162.
- cyclic pyranopterin monophosphate hydrate + 2 a sulfur acceptor <-> Molybdopterin in the intracellular. R09395, encoded by Tcr_0159 or Tcr_0160.
- H2O + 7,8-dihydroneopterin 3'-triphosphate(4-) <-> H(+) + diphosphate(3-) + 7,8-dihydroneopterin 3'-phosphate(2-) in the intracellular. R04638 (EC 3.6.1.-, 3.6.1.n4), no gene assigned.
- phosphate + 7,8-dihydroneopterin <-> 7,8-dihydroneopterin 3'-phosphate(2-) + H2O in the intracellular. R04621 (EC 3.6.1.-), no gene assigned.
- 2 H(+) + 2 NADPH + folate <-> 2 NADP(+) + (6S)-5,6,7,8-tetrahydrofolate in the intracellular. 5,6,7,8-tetrahydrofolate:NADP+ oxidoreductase (EC 1.5.1.3), encoded by Tcr_0573.
- 3 H(+) + 7-cyano-7-deazaguanine + 2 NADPH <-> 7-ammoniomethyl-7-deazaguanine + 2 NADP(+) in the intracellular. 7-aminomethyl-7-carbaguanine:NADP+ oxidoreductase (EC 1.7.1.13), encoded by Tcr_2191 or MetaCyc_GHE8_2249_MONOMER.
- H(+) + H2O + 7-cyano-7-deazaguanine + ADP + phosphate <-> NH4(+) + ATP + 7-carboxy-7-deazaguanine in the intracellular. 7-carboxy-7-carbaguanine:ammonia ligase (ADP-forming) (EC 6.3.4.20), encoded by Tcr_0901.
- H(+) + triphosphate(4-) + 6-pyruvoyl-5,6,7,8-tetrahydropterin <-> H(+) + 7,8-dihydroneopterin 3'-triphosphate(4-) in the intracellular. 2-amino-4-hydroxy-6-(erythro-1,2,3-trihydroxypropyl) dihydropteridine triphosphate lyase (EC 4.2.3.12), encoded by Tcr_1389 or MetaCyc_GHE8_1424_MONOMER.
- H(+) + H2O + 7,8-dihydroneopterin 3'-triphosphate(4-) <-> 2 H(+) + 6-carboxy-5,6,7,8-tetrahydropterin + triphosphate(4-) + acetaldehyde in the intracellular. 7,8-dihydroneopterin 3'-triphosphate acetaldehyde-lyase (6-carboxy-5,6,7,8-tetrahydropterin and triphosphate-forming) (EC 4.1.2.50), encoded by Tcr_1389.

Genes: Tcr_0573, Tcr_1865, MetaCyc_GHE8_583_MONOMER, Tcr_0716, Tcr_0806, MetaCyc_GHE8_823_MONOMER, Tcr_0813, MetaCyc_GHE8_830_MONOMER, Tcr_1527, MetaCyc_GHE8_1569_MONOMER, Tcr_1812, MetaCyc_GHE8_1862_MONOMER, Tcr_1389, MetaCyc_GHE8_1424_MONOMER, Tcr_0158, Tcr_0162, Tcr_0159, Tcr_0160, Tcr_0901, Tcr_2191, MetaCyc_GHE8_2249_MONOMER, MetaCyc_GHE8_1375_MONOMER